Generated by homology with MetaCyc database (JunGeng/Microbiota-D3): gluconeogenesis III
Organism: Bifidobacterium adolescentis ATCC 15703
9 reactions and 8 genes.

- 2-phospho-D-glycerate <-> 3-phospho-D-glycerate in the system. 2,3-bisphosphoglycerate-dependent phosphoglycerate mutase (EC 5.4.2.11), encoded by BAD_RS02010.
- ATP + 3-phospho-D-glycerate <-> ADP + 3-phospho-D-glyceroyl-phosphate in the system. phosphoglycerate kinase;3-phosphoglycerate kinase (EC 2.7.2.3), encoded by BAD_RS04470 or tpiA. Rhea 14804; KEGG R01512.
- D-glyceraldehyde 3-phosphate + NAD+ + phosphate <-> 3-phospho-D-glyceroyl-phosphate + NADH + H+ in the system. glyceraldehyde-3-phosphate dehydrogenase;NAD-dependent glyceraldehyde-3-phosphate dehydrogenase;NAD+-dependent glyceraldehyde-3-phosphate dehydrogenase;glyceraldehyde 3-phosphate dehydrogenase (EC 1.2.1.12), encoded by gap. Rhea 10303; KEGG R01061.
- beta-D-fructose 1,6-bisphosphate + H2O -> beta-D-fructofuranose 6-phosphate + phosphate in the system. fructose-1,6-bisphosphatase;fructose 1,6-bisphosphatase;fructose-1,6-biphosphate phosphatase (EC 3.1.3.11), encoded by phoA. Rhea 11065; KEGG R00762.
- D-glucose-6-phosphate <-> beta-D-fructofuranose 6-phosphate in the system. phosphohexose isomerase;phosphoglucose isomerase;glucose-6-phosphate isomerase;Glucose-6-phosphate isomerase;glucose 6-phosphate isomerase (EC 5.3.1.9), encoded by pgi. Rhea 11819; KEGG R00771.
- beta-D-fructose 1,6-bisphosphate <-> glycerone phosphate + D-glyceraldehyde 3-phosphate in the system. fructose-bisphosphate aldolase;fructose-1,6-bisphosphate aldolase;D-fructose-1,6-bisphosphate D-glyceraldehyde-3-phosphate-lyase (glycerone-phosphate-forming);fructose bisphosphate aldolase;D-fructose 1,6-bisphosphate aldolase (EC 4.1.2.13), encoded by fbaA. Rhea 14732; KEGG R01068.
- D-glyceraldehyde 3-phosphate <-> glycerone phosphate in the system. triose phosphate isomerase;D-glyceraldehyde-3-phosphate aldose-ketose-isomerase;triosephosphate isomerase;triose-phosphate isomerase (EC 5.3.1.1), encoded by BAD_RS04470 or tpiA. Rhea 18588; KEGG R01015.
- 2-phospho-D-glycerate <-> phosphoenolpyruvate + H2O in the system. enolase;phosphoglycerate enolase;phosphopyruvate hydratase (EC 4.2.1.11), encoded by eno. Rhea 10167; KEGG R00658.
- D-glucose-6-phosphate + H2O -> D-Glucose + phosphate in the system. glucose-6-phosphatase;glucose-6-phosphate phosphatase (EC 3.1.3.58, 3.1.3.9), encoded by phoA. Rhea 16690.

Genes: BAD_RS02010, gap, phoA, fbaA, eno, BAD_RS04470, tpiA, pgi